One subsystem of E. coli iJR904 (bioasp/meneco-pp), a genome-scale metabolic model of an organism or community that the file does not name: 6 reactions.
The model file names no subsystems; reactions are grouped by the subsystem or pathway that their identifiers have in BiGG, VMH, KEGG or MetaCyc, so a group may be only a fragment of its pathway.

- D-Glucose 6-phosphate + Nicotinamide adenine dinucleotide phosphate ⇌ H+ + Nicotinamide adenine dinucleotide phosphate - reduced + 6-phospho-D-glucono-1,5-lactone in the cytosol. Glucose 6-phosphate dehydrogenase (EC 1.1.1.363, 1.1.1.49), no gene assigned.
- 6-phospho-D-glucono-1,5-lactone + H2O → H+ + 6-Phospho-D-gluconate in the cytosol. 6-phosphogluconolactonase (EC 3.1.1.31), no gene assigned.
- 6-Phospho-D-gluconate → 2-Dehydro-3-deoxy-D-gluconate 6-phosphate + H2O in the cytosol. 6-phosphogluconate dehydratase (EC 4.2.1.12), no gene assigned.
- ru5p-D ⇌ xu5p-D in the cytosol. Ribulose 5-phosphate 3-epimerase (EC 5.1.3.1), no gene assigned.
- Alpha-D-Ribose 5-phosphate + xu5p-D ⇌ Sedoheptulose 7-phosphate + Glyceraldehyde 3-phosphate in the cytosol. Transketolase (EC 2.2.1.1), no gene assigned.
- Glyceraldehyde 3-phosphate + Sedoheptulose 7-phosphate ⇌ D-Fructose 6-phosphate + D-Erythrose 4-phosphate in the cytosol. Transaldolase (EC 2.2.1.2), no gene assigned.

Subsystem: Pentose phosphate pathway